Folate Metabolism in an organism or community that the file does not name
Subsystem of SRR9274667.asm1 (Gibbons-Lab/2021_microbiome_course_data), a genome-scale metabolic model of an organism or community that the file does not name. It holds 18 reactions and 21 genes.
The model file names no subsystems; reactions are grouped by the subsystem or pathway that their identifiers have in BiGG, VMH, KEGG or MetaCyc, so a group may be only a fragment of its pathway.

reaction | equation | compartment | EC | gene rule | PMID
AKP1: Alkaline phosphatase  Dihydroneopterin | 2-Amino-4-hydroxy-6-(erythro-1,2,3-trihydroxypropyl)dihydropteridine triphosphate + 3 H2O => Dihydroneopterin + 2 H+ + 3 Phosphate | cytosol | 3.1.3.1 | k141_136_215 or k141_311_6 or k141_314_34 | -
FOLR2: Folate reductase | Folate + NADPH + H+ => 7,8-Dihydrofolate + NADP+ | cytosol | 1.5.1.3 | k141_488_91 | -
FTCD: Formimidoyltransferase cyclodeaminase reversible | 5-Formiminotetrahydrofolate + 2 H+ => 5,10-Methenyltetrahydrofolate + Ammonium | cytosol | 4.3.1.4 | k141_37_65 or k141_37_67 | -
MTHFC: Methenyltetrahydrofolate cyclohydrolase | H2O + 5,10-Methenyltetrahydrofolate <=> 10-Formyltetrahydrofolate + H+ | cytosol | 1.5.1.15, 3.5.4.9 | k141_274_19 or k141_37_67 or k141_538_62 | -
FTHFD: Formyltetrahydrofolate deformylase | 10-Formyltetrahydrofolate + H2O => Formate + H+ + 5,6,7,8-Tetrahydrofolate | cytosol | 3.5.1.10 | k141_219_35 | -
FTHFLi: Formate-tetrahydrofolate ligase | ATP + Formate + 5,6,7,8-Tetrahydrofolate => 10-Formyltetrahydrofolate + ADP + Phosphate | cytosol | 6.3.4.3 | k141_274_19 or k141_538_62 | -
GLYCL: Glycine Cleavage System | Glycine + NAD+ + 5,6,7,8-Tetrahydrofolate => CO2 + 5,10-Methylenetetrahydrofolate + NADH + Ammonium | cytosol | 1.4.4.2, 1.8.1.4, 2.1.2.10 | k141_559_21 or (k141_232_50 and k141_239_31 and k141_518_26 and k141_559_21) | -
MTHFD: Methylenetetrahydrofolate dehydrogenase (NADP) | 5,10-Methylenetetrahydrofolate + NADP+ <=> 5,10-Methenyltetrahydrofolate + NADPH | cytosol | 1.5.1.5 | k141_274_19 or k141_538_62 | -
MTHFC_1: Methenyltetrahydrofolate cyclohydrolase | H2O + 5,10-Methenyltetrahydrofolate => 10-Formyltetrahydrofolate + H+ | cytosol | 1.5.1.15, 3.5.4.9 | k141_538_62 | -
THFAT: Tetrahydrofolate aminomethyltransferase | H2O + 5,10-Methenyltetrahydrofolate => 5-Formyltetrahydrofolate + H+ | cytosol | 2.1.2.10 | k141_274_18 | -
FOMETRi: Aminomethyltransferase | 5-Formyltetrahydrofolate + H+ => H2O + 5,10-Methenyltetrahydrofolate | cytosol | 2.1.2.10 | k141_232_50 | -
FTHFCL: 5 formethyltetrahydrofolate cyclo ligase | 5-Formyltetrahydrofolate + ATP => ADP + 5,10-Methenyltetrahydrofolate + Phosphate | cytosol | 6.3.3.2 | k141_307_24 | -
GLUFT: 5-Formyltetrahydrofolate | 5-Formyltetrahydrofolate + L-Glutamate => N-Formyl-L-glutamate + 5,6,7,8-Tetrahydrofolate | cytosol | 2.1.2.5 | k141_37_65 | -
MTHFD2i: Methylenetetrahydrofolate dehydrogenase  NAD | 5,10-Methylenetetrahydrofolate + NAD+ => 5,10-Methenyltetrahydrofolate + NADH | cytosol | 1.5.1.15 | k141_501_42 or k141_538_62 | -
MTHFR2: 5,10-methylenetetrahydrofolate reductase (NADH) | 2 H+ + 5,10-Methylenetetrahydrofolate + NADH => 5-Methyltetrahydrofolate + NAD+ | cytosol | 1.5.1.20 | k141_523_4 | -
MTHFR3: 5 10 methylenetetrahydrofolatereductase  NADPH | 2 H+ + 5,10-Methylenetetrahydrofolate + NADPH => 5-Methyltetrahydrofolate + NADP+ | cytosol | 1.5.1.20 | k141_136_172 or k141_523_4 | -
HPPK: 2-amino-4-hydroxy-6-hydroxymethyldihydropteridine diphosphokinase | 2 Amino 4 hydroxy 6 hydroxymethyl 7 8 dihydropteridine + ATP => 2 Amino 4 hydroxy 6 hydroxymethyl 7 8 dihydropteridine diphosphate + AMP + H+ | cytosol | - | k141_239_13 or k141_314_15 | -
FOLD3: Dihydropteroate synthase | 2 Amino 4 hydroxy 6 hydroxymethyl 7 8 dihydropteridine diphosphate + 4-Aminobenzoate => Dihydropteroate + Diphosphate | cytosol | 2.5.1.15 | k141_311_17 | -

Genes: k141_136_215, k141_311_6, k141_314_34, k141_311_17, k141_488_91, k141_232_50, k141_37_65, k141_37_67, k141_307_24, k141_219_35, k141_274_19, k141_538_62, k141_559_21, k141_239_31, k141_518_26, k141_239_13, k141_314_15, k141_501_42, k141_523_4, k141_136_172, k141_274_18